Arginine and proline metabolism in Agrobacterium fabrum str C58
Subsystem of EMBL GEMs Agrobacterium fabrum str C58, a genome-scale metabolic model of Agrobacterium fabrum str C58. It holds 30 reactions and 34 genes.
The model file names no subsystems; reactions are grouped by the subsystem or pathway that their identifiers have in BiGG, VMH, KEGG or MetaCyc, so a group may be only a fragment of its pathway.

1. Acetylornithine deacetylase, EC 3.5.1.16
   N2-Acetyl-L-ornithine + H2O → Acetate + Ornithine  (cytosol)
   Genes: NP_357207.1 or NP_396415.1

2. Ornithine carbamoyltransferase, EC 2.1.3.3
   Carbamoyl phosphate + Ornithine ⇌ L-Citrulline + H+ + Phosphate  (cytosol)
   Genes: NP_353457.1

3. Argininosuccinate synthase, EC 6.3.4.5
   L-Aspartate + ATP + L-Citrulline → AMP + N(omega)-(L-Arginino)succinate + H+ + Diphosphate  (cytosol)
   Genes: NP_355604.2

4. Argininosuccinate lyase, EC 4.3.2.1
   N(omega)-(L-Arginino)succinate ⇌ L-Arginine + Fumarate  (cytosol)
   Genes: NP_356011.2 or NP_357013.2

5. L Arginine pyruvate transaminase, EC 2.6.1.84
   L-Arginine + Pyruvate ⇌ L-Alanine + 2-Oxoarginine  (cytosol)
   Genes: NP_353559.2

6. Oxoarginine decarboxylase, EC 4.1.1.75
   H+ + 2-Oxoarginine → CO2 + 4-Guanidinobutanal  (cytosol)

7. 4 Guanidinobutanoate, EC 1.2.1.54
   H2O + NAD+ + 4-Guanidinobutanal → 2 H+ + NADH + 4 Guanidinobutanoate  (cytosol)
   Genes: NP_356682.2

8. 4-Guanidinobutanoate amidinohydrolase, EC 3.5.3.7
   H2O + 4 Guanidinobutanoate → 4-Aminobutanoate + Urea  (cytosol)

9. 4-aminobutyrate transaminase, EC 2.6.1.19
   4-Aminobutanoate + 2-Oxoglutarate → L-Glutamate + Succinic semialdehyde  (cytosol)
   Genes: NP_353456.1 or NP_396235.1

10. N-acetylglutamate synthase, EC 2.3.1.1
   Acetyl-CoA + L-Glutamate → N-Acetyl-L-glutamate + CoA + H+  (cytosol)
   Genes: NP_357093.1

11. Acetylglutamate kinase, EC 2.7.2.8
   N-Acetyl-L-glutamate + ATP → N-Acetyl-L-glutamyl 5-phosphate + ADP  (cytosol)
   Genes: NP_353412.1

12. N-acetyl-g-glutamyl-phosphate reductase, EC 1.2.1.38
   N-Acetyl-L-glutamate 5-semialdehyde + NADP+ + Phosphate ⇌ N-Acetyl-L-glutamyl 5-phosphate + H+ + NADPH  (cytosol)
   Genes: NP_354256.2

13. Acetylornithine transaminase, EC 2.6.1.11
   N2-Acetyl-L-ornithine + 2-Oxoglutarate ⇌ N-Acetyl-L-glutamate 5-semialdehyde + L-Glutamate  (cytosol)
   Genes: NP_353456.1

14. N-acetylornithine deacetylase
   N-Acetyl-L-glutamate 5-semialdehyde + H2O → Acetate + L-Glutamate 5-semialdehyde  (cytosol)
   Genes: NP_357207.1 or NP_396415.1

15. L-glutamate 5-semialdehyde dehydratase (spontaneous)
   L-Glutamate 5-semialdehyde → 1-Pyrroline-5-carboxylate + H+ + H2O  (cytosol)
   Genes: none (spontaneous)

16. 1-pyrroline-5-carboxylate dehydrogenase, EC 1.5.1.12
   1-Pyrroline-5-carboxylate + 2 H2O + NAD+ → L-Glutamate + H+ + NADH  (cytosol)
   Genes: NP_356492.1

17. Glutamate 5-kinase, EC 2.7.2.11
   ATP + L-Glutamate → ADP + L-Glutamate 5-phosphate  (cytosol)
   Genes: NP_355710.1

18. Glutamate-5-semialdehyde dehydrogenase, EC 1.2.1.41
   L-Glutamate 5-phosphate + H+ + NADPH → L-Glutamate 5-semialdehyde + NADP+ + Phosphate  (cytosol)
   Genes: NP_355709.2

19. Pyrroline-5-carboxylate reductase, EC 1.5.1.2
   1-Pyrroline-5-carboxylate + 2 H+ + NADPH → NADP+ + L-Proline  (cytosol)
   Genes: NP_355167.2

20. Proline dehydrogenase, EC 1.5.99.8
   FAD + L-Proline → 1-Pyrroline-5-carboxylate + FADH2 + H+  (cytosol)
   Genes: NP_356492.1

21. Succinate-semialdehyde dehydrogenase (NAD), EC 1.2.1.24
   H2O + NAD+ + Succinic semialdehyde → 2 H+ + NADH + Succinate  (cytosol)
   Genes: NP_355101.1 or NP_355667.1 or NP_356407.1

22. Succinate-semialdehyde dehydrogenase (NADP), EC 1.2.1.79
   H2O + NADP+ + Succinic semialdehyde → 2 H+ + NADPH + Succinate  (cytosol)
   Genes: NP_355101.1 or NP_356407.1 or NP_356691.2 or NP_357112.2 or NP_396069.2

23. Ornithine cyclodeaminase, EC 4.3.1.12
   Ornithine → Ammonium + L-Proline  (cytosol)
   Genes: NP_355907.1 or NP_356692.2 or NP_396533.3

24. Ornithine Decarboxylase, EC 4.1.1.17
   H+ + Ornithine → CO2 + Putrescine  (cytosol)
   Genes: NP_357406.2

25. Putrescine Transaminase, EC 2.6.1.82
   2-Oxoglutarate + Putrescine → 4-Aminobutanal + L-Glutamate  (cytosol)

26. Aminobutyraldehyde dehydrogenase, EC 1.2.1.3
   4-Aminobutanal + H2O + NAD+ → 4-Aminobutanoate + 2 H+ + NADH  (cytosol)
   Genes: NP_355815.2

27. Ornithine transaminase, EC 2.6.1.13
   2-Oxoglutarate + Ornithine → L-Glutamate + L-Glutamate 5-semialdehyde  (cytosol)
   Genes: NP_353456.1

28. Agmatinase, EC 3.5.3.11
   Agmatine + H2O → Putrescine + Urea  (cytosol)
   Genes: NP_354257.1

29. Aminopeptidase (pro-gly)
   H2O + L-Prolinylglycine → Glycine + L-Proline  (cytosol)
   Genes: NP_353247.1 or NP_354008.1 or NP_354130.2

30. Carbamoyl-phosphate synthase (glutamine-hydrolysing), EC 6.3.5.5
   2 ATP + L-Glutamine + H2O + Bicarbonate → 2 ADP + Carbamoyl phosphate + L-Glutamate + 2 H+ + Phosphate  (cytosol)
   Genes: NP_355130.2 or NP_355138.2 or (NP_355130.2 and NP_355138.2)

Genes: NP_353456.1, NP_396235.1, NP_355815.2, NP_353412.1, NP_357093.1, NP_357207.1, NP_396415.1, NP_354257.1, NP_354256.2, NP_353247.1, NP_354008.1, NP_354130.2, NP_356011.2, NP_357013.2, NP_355604.2, NP_353559.2, NP_355130.2, NP_355138.2, NP_355709.2, NP_356682.2, NP_355710.1, NP_353457.1, NP_355907.1, NP_356692.2, NP_396533.3, NP_357406.2, NP_356492.1, NP_355167.2, NP_355101.1, NP_355667.1, NP_356407.1, NP_356691.2, NP_357112.2, NP_396069.2